Pathway: Metabolic pathways - Janibacter melonis (part 7 of 7)
KEGG pathway jme01100
Organism: Janibacter melonis (Prokaryotes > Bacteria > Actinomycetota > Janibacter)
Derived from the reference map by orthology, which does not show that the pathway is active here.

## Further reactions
  Toluene <=> o-Cresol. Toluene + Oxygen + NADH + H+ <=> o-Cresol + NAD+ + H2O (R03560, EC 1.14.13.243). Catalysed by phenol/toluene 2-monooxygenase (NADH) P3/A3: EEW87_015375; phenol/toluene 2-monooxygenase (NADH) P1/A1: EEW87_015365; phenol/toluene 2-monooxygenase (NADH) P2/A2: EEW87_015370; phenol/toluene 2-monooxygenase (NADH) P4/A4: EEW87_015380; phenol/toluene 2-monooxygenase (NADH) P5/A5: EEW87_015385.
  o-Cresol <=> 2,3-Dihydroxytoluene. o-Cresol + Oxygen + NADH + H+ <=> 2,3-Dihydroxytoluene + NAD+ + H2O (R03608, EC 1.14.13.243). Catalysed by phenol/toluene 2-monooxygenase (NADH) P3/A3: EEW87_015375; phenol/toluene 2-monooxygenase (NADH) P1/A1: EEW87_015365; phenol/toluene 2-monooxygenase (NADH) P2/A2: EEW87_015370; phenol/toluene 2-monooxygenase (NADH) P4/A4: EEW87_015380; phenol/toluene 2-monooxygenase (NADH) P5/A5: EEW87_015385.
  Pimeloyl-CoA <=> 6-Carboxyhex-2-enoyl-CoA. Pimeloyl-CoA + NAD+ <=> 6-Carboxyhex-2-enoyl-CoA + NADH + H+ (R05311, EC 1.3.1.62). Catalysed by pimeloyl-CoA dehydrogenase large subunit: EEW87_000955.
  3-Oxopimeloyl-CoA <=> Glutaryl-CoA. 3-Oxopimeloyl-CoA + CoA <=> Glutaryl-CoA + Acetyl-CoA (R05586, EC 2.3.1.16). Catalysed by acetyl-CoA acyltransferase: EEW87_012100, EEW87_008250.
  Biotin <=> Biotinyl-5'-AMP. ATP + Biotin <=> Diphosphate + Biotinyl-5'-AMP (R01074, EC 6.3.4.15). Catalysed by BirA family transcriptional regulator, biotin operon repressor / biotin---[acetyl-CoA-carboxylase] ligase: EEW87_003820.
  Biotinyl-5'-AMP <=> Holo-[carboxylase]. Biotinyl-5'-AMP + Apo-[carboxylase] <=> AMP + Holo-[carboxylase] (R05145, EC 6.3.4.15). Catalysed by BirA family transcriptional regulator, biotin operon repressor / biotin---[acetyl-CoA-carboxylase] ligase: EEW87_003820.
  HCO3- <=> CO2. HCO3- + H+ <=> CO2 + H2O (R10092, EC 4.2.1.1). Catalysed by carbonic anhydrase: EEW87_011655.
  ADP-glucose <=> alpha-Maltose 1-phosphate. ADP-glucose + D-Glucose 1-phosphate <=> ADP + alpha-Maltose 1-phosphate (R11530, EC 2.4.1.342). Catalysed by alpha-maltose-1-phosphate synthase: glgA (EEW87_007210).
  alpha-Maltose 1-phosphate <=> Amylose. alpha-Maltose 1-phosphate + Amylose(n) <=> Orthophosphate + Amylose(n+2) (R09994, EC 2.4.99.16). Catalysed by starch synthase (maltosyl-transferring): EEW87_010425.
  Maltose <=> D-Glucose. Maltose + H2O <=> 2 D-Glucose (R00028, EC 3.2.1.20). Catalysed by alpha-glucosidase: EEW87_004965.
  Maltose <=> D-Glucose. Amylose + n D-Glucose <=> n Maltose (R05196, EC 2.4.1.25). Catalysed by 4-alpha-glucanotransferase: malQ.
  Maltose <=> alpha-Maltose 1-phosphate. ATP + Maltose <=> ADP + alpha-Maltose 1-phosphate (R09945, EC 2.7.1.175). Catalysed by maltokinase: EEW87_16685.
  Tetrahydrobiopterin <=> 4a-Hydroxytetrahydrobiopterin. L-Phenylalanine + Tetrahydrobiopterin + Oxygen <=> L-Tyrosine + 4a-Hydroxytetrahydrobiopterin (R07211, EC 1.14.16.1). Catalysed by phenylalanine-4-hydroxylase: EEW87_002330.
  4a-Hydroxytetrahydrobiopterin <=> Dihydrobiopterin. 4a-Hydroxytetrahydrobiopterin <=> Dihydrobiopterin + H2O (R04734, EC 4.2.1.96). Catalysed by 4a-hydroxytetrahydrobiopterin dehydratase: EEW87_001845.
  Tetrahydrobiopterin <=> 7,8-Dihydrobiopterin. Tetrahydrobiopterin + NADP+ <=> 7,8-Dihydrobiopterin + NADPH + H+ (R11765, EC 1.5.1.3). Catalysed by dihydrofolate reductase: EEW87_005340.
  Naringenin <=> Naringenin 7-O-beta-D-glucoside. Naringenin 7-O-beta-D-glucoside + H2O <=> Naringenin + beta-D-Glucose (R13081, EC 3.2.1.21). Catalysed by beta-glucosidase: EEW87_011650.
  (S)-4-Hydroxymandelonitrile <=> Dhurrin. Dhurrin + H2O <=> (S)-4-Hydroxymandelonitrile + beta-D-Glucose (R10035, EC 3.2.1.21). Catalysed by beta-glucosidase: EEW87_011650.
  Reduced FMN <=> FMN. Reduced FMN + NADP+ <=> FMN + NADPH + H+ (R05706, EC 1.5.1.38). Catalysed by FMN reductase: ssuE, EEW87_17175.
  5-Oxoproline <=> L-Glutamate. ATP + 5-Oxoproline + 2 H2O <=> ADP + Orthophosphate + L-Glutamate (R00251, EC 3.5.2.9). Catalysed by 5-oxoprolinase (ATP-hydrolysing) subunit A: pxpA (EEW87_001180).
  Propanoate <=> Propanoyl-CoA. ATP + Propanoate + CoA <=> AMP + Diphosphate + Propanoyl-CoA (R00925, EC 6.2.1.1). Catalysed by acetyl-CoA synthetase: acs.
  myo-Inositol 4-phosphate <=> myo-Inositol. myo-Inositol 4-phosphate + H2O <=> myo-Inositol + Orthophosphate (R01186, EC 3.1.3.25). Catalysed by myo-inositol-1(or 4)-monophosphatase: EEW87_004955, EEW87_008350.
  Agmatine <=> N-Carbamoylputrescine. Agmatine + H2O <=> N-Carbamoylputrescine + Ammonia (R01416, EC 3.5.3.12). Catalysed by agmatine deiminase: EEW87_005420.
  N-Carbamoylputrescine <=> Putrescine. N-Carbamoylputrescine + H2O <=> Putrescine + CO2 + Ammonia (R01152, EC 3.5.1.53). Catalysed by N-carbamoylputrescine amidase: EEW87_005425.
  3,4-Dihydroxymandelaldehyde <=> 3,4-Dihydroxyphenylethyleneglycol. 3,4-Dihydroxyphenylethyleneglycol + NAD+ <=> 3,4-Dihydroxymandelaldehyde + NADH + H+ (R04880, EC 1.1.1.1). Catalysed by alcohol dehydrogenase: EEW87_17020; alcohol dehydrogenase, propanol-preferring: EEW87_17020, adhP.
  L-Glutamate 5-semialdehyde <=> L-Glutamate. L-Glutamate 5-semialdehyde + NAD+ + H2O <=> L-Glutamate + NADH + H+ (R00245, EC 1.2.1.88). Catalysed by RHH-type transcriptional regulator, proline utilization regulon repressor / proline dehydrogenase / delta 1-pyrroline-5-carboxylate dehydrogenase: EEW87_010185.
  Arabinan <=> L-Arabinose. Arabinan + H2O <=> Arabinan + L-Arabinose (R01762, EC 3.2.1.55). Catalysed by alpha-L-arabinofuranosidase: EEW87_006880.
  sn-Glycerol 3-phosphate <=> Glycerol. sn-Glycerol 3-phosphate + H2O <=> Glycerol + Orthophosphate (R00841, EC 3.1.3.21). Catalysed by glycerol-1-phosphatase: EEW87_006275.
  sn-Glycerol 3-phosphate <=> Glycerone phosphate. sn-Glycerol 3-phosphate + NAD+ <=> Glycerone phosphate + NADH + H+ (R00842, EC 1.1.1.94). Catalysed by glycerol-3-phosphate dehydrogenase (NAD(P)+): EEW87_010115.
  sn-Glycerol 3-phosphate <=> Glycerone phosphate. sn-Glycerol 3-phosphate + NADP+ <=> Glycerone phosphate + NADPH + H+ (R00844, EC 1.1.1.94). Catalysed by glycerol-3-phosphate dehydrogenase (NAD(P)+): EEW87_010115.
  sn-Glycerol 3-phosphate <=> Glycerol. ATP + Glycerol <=> ADP + sn-Glycerol 3-phosphate (R00847, EC 2.7.1.30). Catalysed by glycerol kinase: glpK (EEW87_005585).
  sn-Glycerol 3-phosphate <=> Glycerone phosphate. sn-Glycerol 3-phosphate + FAD <=> Glycerone phosphate + FADH2 (R00848, EC 1.1.5.3). Catalysed by glycerol-3-phosphate dehydrogenase: EEW87_005590.
  1,2-Diacyl-sn-glycerol <=> Phosphatidate. ATP + 1,2-Diacyl-sn-glycerol <=> ADP + Phosphatidate (R02240, EC 2.7.1.107). Catalysed by diacylglycerol kinase (ATP): EEW87_000070, EEW87_002835, EEW87_007435.
  N-Acetyl-D-glucosamine 6-phosphate <=> D-Glucosamine 6-phosphate. N-Acetyl-D-glucosamine 6-phosphate + H2O <=> D-Glucosamine 6-phosphate + Acetate (R02059, EC 3.5.1.25). Catalysed by N-acetylglucosamine-6-phosphate deacetylase: EEW87_000445.
  N-Acetyl-D-glucosamine 6-phosphate <=> N-Acetylmuramic acid 6-phosphate. (R)-Lactate + N-Acetyl-D-glucosamine 6-phosphate <=> N-Acetylmuramic acid 6-phosphate + H2O (R08555, EC 4.2.1.126). Catalysed by N-acetylmuramic acid 6-phosphate etherase: murQ (EEW87_002085).
  CDP-diacylglycerol <=> Phosphatidylglycerophosphate. CDP-diacylglycerol + sn-Glycerol 3-phosphate <=> CMP + Phosphatidylglycerophosphate (R01801, EC 2.7.8.5). Catalysed by CDP-diacylglycerol---glycerol-3-phosphate 3-phosphatidyltransferase: pgsA (EEW87_005385).
  CDP-diacylglycerol + Phosphatidylglycerol <=> Cardiolipin. Phosphatidylglycerol + CDP-diacylglycerol <=> Cardiolipin + CMP (R02030, EC 2.7.8.41). Catalysed by cardiolipin synthase (CMP-forming): EEW87_007680.
  Cardiolipin <=> Phosphatidylglycerol. 2 Phosphatidylglycerol <=> Cardiolipin + Glycerol (R07390, EC 2.7.8.-). Catalysed by cardiolipin synthase A/B: EEW87_011945.
  D-Glucose 6-phosphate <=> D-Glucose. ATP + D-Glucose <=> ADP + D-Glucose 6-phosphate (R00299, EC 2.7.1.2). Catalysed by glucokinase: EEW87_000405, EEW87_008520, EEW87_008525.
  D-Glucose 6-phosphate <=> D-Fructose 6-phosphate (R00771, EC 5.3.1.9). Catalysed by glucose-6-phosphate isomerase: EEW87_007030.
  D-Glucose 6-phosphate <=> 1D-myo-Inositol 3-phosphate (R07324, EC 5.5.1.4). Catalysed by myo-inositol-1-phosphate synthase: EEW87_015105.
  Glutathione <=> Cys-Gly. Glutathione + H2O <=> Cys-Gly + L-Glutamate (R00494, EC 3.4.19.13). Catalysed by gamma-glutamyltranspeptidase / glutathione hydrolase: EEW87_000345, ggt (EEW87_011035), EEW87_015040.
  Cys-Gly <=> Glycine + L-Cysteine. Cys-Gly + H2O <=> L-Cysteine + Glycine (R00899, EC 3.4.11.1, 3.4.11.2). Catalysed by leucyl aminopeptidase: EEW87_008710; aminopeptidase N: pepN (EEW87_004985), pepN (EEW87_012210).
  Glutathione <=> (5-L-Glutamyl)-L-amino acid. Glutathione + L-Amino acid <=> Cys-Gly + (5-L-Glutamyl)-L-amino acid (R01262, EC 2.3.2.2). Catalysed by gamma-glutamyltranspeptidase / glutathione hydrolase: EEW87_000345, ggt, EEW87_015040.
  R-S-Glutathione <=> R-S-Cysteinylglycine. R-S-Glutathione + H2O <=> R-S-Cysteinylglycine + L-Glutamate (R03916, EC 2.3.2.2). Catalysed by gamma-glutamyltranspeptidase / glutathione hydrolase: EEW87_000345, ggt, EEW87_015040.
  R-S-Cysteinylglycine <=> S-Substituted L-cysteine. R-S-Cysteinylglycine + H2O <=> S-Substituted L-cysteine + Glycine (R04951, EC 3.4.11.1, 3.4.11.2). Catalysed by leucyl aminopeptidase: EEW87_008710; aminopeptidase N: pepN.
  Nitroalkane <=> Nitrite. Ethylnitronate + Oxygen + Reduced FMN <=> Acetaldehyde + Nitrite + FMN + H2O (R00025, EC 1.13.12.16). Catalysed by nitronate monooxygenase: EEW87_000550, EEW87_014475, EEW87_016215.
  ITP <=> IMP. ITP + H2O <=> IMP + Diphosphate (R00720, EC 3.6.1.66). Catalysed by XTP/dITP diphosphohydrolase: rdgB.
  ITP <=> IDP. ATP + IDP <=> ADP + ITP (R00722, EC 2.7.4.6). Catalysed by nucleoside-diphosphate kinase: EEW87_005215.
  Ethanol <=> Acetaldehyde. Ethanol + NADP+ <=> Acetaldehyde + NADPH + H+ (R00746, EC 1.1.1.2). Catalysed by alcohol dehydrogenase (NADP+): EEW87_011175, EEW87_012600.
  Ethanol <=> Acetaldehyde. Ethanol + NAD+ <=> Acetaldehyde + NADH + H+ (R00754, EC 1.1.1.1). Catalysed by alcohol dehydrogenase: EEW87_17020; alcohol dehydrogenase, propanol-preferring: EEW87_17020, adhP.
  Mannitol <=> D-Fructose. Mannitol + NAD+ <=> D-Fructose + NADH + H+ (R00868, EC 1.1.1.67). Catalysed by mannitol 2-dehydrogenase: EEW87_015970.
  D-Sorbitol <=> D-Fructose. D-Sorbitol + NAD+ <=> D-Fructose + NADH + H+ (R00875, EC 1.1.1.14). Catalysed by L-iditol 2-dehydrogenase: EEW87_015980.
  Dolichyl phosphate D-mannose <=> GDP-mannose + Dolichyl phosphate. GDP-mannose + Dolichyl phosphate <=> GDP + Dolichyl phosphate D-mannose (R01009, EC 2.4.1.83). Catalysed by dolichol-phosphate mannosyltransferase: EEW87_007460.
  Butanal <=> Butanoyl-CoA. Butanal + CoA + NAD+ <=> Butanoyl-CoA + NADH + H+ (R01172, EC 1.2.1.10). Catalysed by acetaldehyde dehydrogenase: EEW87_015410.
  O-Acetyl-L-homoserine <=> L-Homocysteine. O-Acetyl-L-homoserine + Hydrogen sulfide <=> L-Homocysteine + Acetate (R01287, EC 2.5.1.49). Catalysed by O-acetylhomoserine (thiol)-lyase: EEW87_009185.
  Cob(I)alamin <=> Cobamide coenzyme. ATP + Cob(I)alamin <=> Triphosphate + Cobamide coenzyme (R01492, EC 2.5.1.17). Catalysed by cob(I)alamin adenosyltransferase: EEW87_010535; cob(I)alamin adenosyltransferase: cobO.
  Deoxycytidine <=> dCMP. dCMP + H2O <=> Deoxycytidine + Orthophosphate (R01664, EC 3.1.3.5). Catalysed by 5'-nucleotidase: EEW87_008990; 5'-nucleotidase: EEW87_014700.
  Pyridoxal <=> Pyridoxamine. Pyridoxamine + H2O + Oxygen <=> Pyridoxal + Ammonia + Hydrogen peroxide (R01710, EC 1.4.3.5). Catalysed by pyridoxamine 5'-phosphate oxidase: pdxH.
  Pyridoxal <=> Pyridoxine. Pyridoxine + Oxygen <=> Pyridoxal + Hydrogen peroxide (R01711, EC 1.4.3.5). Catalysed by pyridoxamine 5'-phosphate oxidase: pdxH.
  (R)-S-Lactoylglutathione <=> (R)-Lactate. (R)-S-Lactoylglutathione + H2O <=> Glutathione + (R)-Lactate (R01736, EC 3.1.2.6). Catalysed by hydroxyacylglutathione hydrolase: EEW87_003880, EEW87_007805.
  O-Acetyl-L-homoserine <=> L-Homoserine. Acetyl-CoA + L-Homoserine <=> CoA + O-Acetyl-L-homoserine (R01776, EC 2.3.1.31). Catalysed by homoserine O-acetyltransferase/O-succinyltransferase: EEW87_009140.
  O-Acetyl-L-homoserine <=> L-Homocysteine. O-Acetyl-L-homoserine + Thiosulfate + Thioredoxin + H+ <=> L-Homocysteine + Sulfite + Thioredoxin disulfide + Acetate (R02026). Catalysed by cystathionine gamma-synthase: EEW87_003110, EEW87_010110; O-acetylhomoserine (thiol)-lyase: EEW87_009185.
  Mannitol <=> D-Mannitol 1-phosphate. D-Mannitol 1-phosphate + H2O <=> Mannitol + Orthophosphate (R02167, EC 3.1.3.22). Catalysed by mannitol-1-/sugar-/sorbitol-6-phosphatase: EEW87_014260.
  Nicotinamide-beta-riboside <=> Nicotinamide. Nicotinamide-beta-riboside + Orthophosphate <=> Nicotinamide + alpha-D-Ribose 1-phosphate (R02294, EC 2.4.2.1). Catalysed by purine-nucleoside phosphorylase: EEW87_003680.
  Nicotinamide-beta-riboside <=> Nicotinamide D-ribonucleotide. Nicotinamide D-ribonucleotide + H2O <=> Nicotinamide-beta-riboside + Orthophosphate (R02323, EC 3.1.3.5). Catalysed by 5'-nucleotidase: EEW87_008990; 5'-nucleotidase: EEW87_014700.
  Nicotinamide D-ribonucleotide <=> NAD+. NAD+ + H2O <=> AMP + Nicotinamide D-ribonucleotide (R00103, EC 3.6.1.22). Catalysed by NAD+ diphosphatase: nudC.
  Nicotinamide D-ribonucleotide <=> NAD+. ATP + Nicotinamide D-ribonucleotide <=> Diphosphate + NAD+ (R00137, EC 2.7.7.18). Catalysed by nicotinate-nucleotide adenylyltransferase: EEW87_009330.
  Nicotinamide D-ribonucleotide <=> Nicotinate D-ribonucleotide. Nicotinamide D-ribonucleotide + H2O <=> Nicotinate D-ribonucleotide + Ammonia (R02322, EC 3.5.1.42). Catalysed by nicotinamide-nucleotide amidase: EEW87_005390.
  Deoxycytidine <=> Deoxyuridine. Deoxycytidine + H2O <=> Deoxyuridine + Ammonia (R02485, EC 3.5.4.5). Catalysed by cytidine deaminase: EEW87_003635.
  Deoxyuridine <=> dUMP. ATP + Deoxyuridine <=> ADP + dUMP (R02099, EC 2.7.1.21). Catalysed by thymidine kinase: EEW87_008365.
  Deoxyuridine <=> dUMP. dUMP + H2O <=> Deoxyuridine + Orthophosphate (R02102, EC 3.1.3.5). Catalysed by 5'-nucleotidase: EEW87_008990; 5'-nucleotidase: EEW87_014700.
  Deoxyuridine <=> Uracil. Deoxyuridine + Orthophosphate <=> Uracil + 2-Deoxy-D-ribose 1-phosphate (R02484, EC 2.4.2.4, 2.4.2.1). Catalysed by thymidine phosphorylase: EEW87_003640; purine-nucleoside phosphorylase: EEW87_003680.
  beta-D-Fructose 6-phosphate <=> alpha-D-Glucose 6-phosphate. alpha-D-Glucose 6-phosphate <=> beta-D-Fructose 6-phosphate (R02740, EC 5.3.1.9). Catalysed by glucose-6-phosphate isomerase: EEW87_007030.
  2-Deoxy-D-ribose 5-phosphate <=> D-Glyceraldehyde 3-phosphate. 2-Deoxy-D-ribose 5-phosphate <=> D-Glyceraldehyde 3-phosphate + Acetaldehyde (R01066, EC 4.1.2.4). Catalysed by deoxyribose-phosphate aldolase: deoC (EEW87_003665).
  3-Oxoacyl-[acyl-carrier protein] <=> (3R)-3-Hydroxyacyl-[acyl-carrier protein]. (3R)-3-Hydroxyacyl-[acyl-carrier protein] + NADP+ <=> 3-Oxoacyl-[acyl-carrier protein] + NADPH + H+ (R02767, EC 1.1.1.100). Catalysed by 3-oxoacyl-[acyl-carrier protein] reductase: EEW87_005730, EEW87_007945, EEW87_012130.
  UDP-N-acetylmuramoyl-L-alanine <=> UDP-N-acetylmuramoyl-L-alanyl-D-glutamate. ATP + UDP-N-acetylmuramoyl-L-alanine + D-Glutamate <=> ADP + Orthophosphate + UDP-N-acetylmuramoyl-L-alanyl-D-glutamate (R02783, EC 6.3.2.9). Catalysed by UDP-N-acetylmuramoylalanine--D-glutamate ligase: EEW87_009075.
  UDP-N-acetylmuramoyl-L-alanyl-gamma-D-glutamyl-L-lysine <=> UDPMurNAc(oyl-L-Ala-D-gamma-Glu-L-Lys-D-Ala-D-Ala). ATP + UDP-N-acetylmuramoyl-L-alanyl-gamma-D-glutamyl-L-lysine + D-Alanyl-D-alanine <=> ADP + Orthophosphate + UDPMurNAc(oyl-L-Ala-D-gamma-Glu-L-Lys-D-Ala-D-Ala) (R04573, EC 6.3.2.10). Catalysed by UDP-N-acetylmuramoyl-tripeptide--D-alanyl-D-alanine ligase: murF.
  UDPMurNAc(oyl-L-Ala-D-gamma-Glu-L-Lys-D-Ala-D-Ala) <=> MurAc(oyl-L-Ala-D-gamma-Glu-L-Lys-D-Ala-D-Ala)-diphospho-undecaprenol. UDPMurNAc(oyl-L-Ala-D-gamma-Glu-L-Lys-D-Ala-D-Ala) + di-trans,poly-cis-Undecaprenyl phosphate <=> UMP + MurAc(oyl-L-Ala-D-gamma-Glu-L-Lys-D-Ala-D-Ala)-diphospho-undecaprenol (R05629, EC 2.7.8.13). Catalysed by phospho-N-acetylmuramoyl-pentapeptide-transferase: EEW87_009080.
  MurAc(oyl-L-Ala-D-gamma-Glu-L-Lys-D-Ala-D-Ala)-diphospho-undecaprenol <=> Undecaprenyl-diphospho-N-acetylmuramoyl-(N-acetylglucosamine)-L-alanyl-gamma-D-glutamyl-L-lysyl-D-alanyl-D-alanine. MurAc(oyl-L-Ala-D-gamma-Glu-L-Lys-D-Ala-D-Ala)-diphospho-undecaprenol + UDP-N-acetyl-alpha-D-glucosamine <=> Undecaprenyl-diphospho-N-acetylmuramoyl-(N-acetylglucosamine)-L-alanyl-gamma-D-glutamyl-L-lysyl-D-alanyl-D-alanine + UDP (R05662, EC 2.4.1.227). Catalysed by UDP-N-acetylglucosamine--N-acetylmuramyl-(pentapeptide) pyrophosphoryl-undecaprenol N-acetylglucosamine transferase: murG.
  Undecaprenyl-diphospho-N-acetylmuramoyl-(N-acetylglucosamine)-L-alanyl-gamma-D-glutamyl-L-lysyl-D-alanyl-D-alanine <=> Undecaprenyl-diphospho-N-acetylmuramoyl-(N-acetylglucosamine)-L-alanyl-D-isoglutaminyl-L-lysyl-D-alanyl-D-alanine. ATP + Undecaprenyl-diphospho-N-acetylmuramoyl-(N-acetylglucosamine)-L-alanyl-gamma-D-glutamyl-L-lysyl-D-alanyl-D-alanine + Ammonia <=> ADP + Orthophosphate + Undecaprenyl-diphospho-N-acetylmuramoyl-(N-acetylglucosamine)-L-alanyl-D-isoglutaminyl-L-lysyl-D-alanyl-D-alanine (R05030, EC 6.3.5.13). Catalysed by lipid II isoglutaminyl synthase (glutamine-hydrolysing): EEW87_003415; lipid II isoglutaminyl synthase (glutamine-hydrolysing): EEW87_003410.
  XTP <=> Xanthosine 5'-phosphate. XTP + H2O <=> Xanthosine 5'-phosphate + Diphosphate (R02720, EC 3.6.1.66). Catalysed by XTP/dITP diphosphohydrolase: rdgB.
  Pantetheine <=> Pantetheine 4'-phosphate. ATP + Pantetheine <=> ADP + Pantetheine 4'-phosphate (R02971, EC 2.7.1.33). Catalysed by type I pantothenate kinase: EEW87_003225.
  UDP-N-acetylmuramoyl-L-alanine <=> UDP-N-acetylmuramate. ATP + UDP-N-acetylmuramate + L-Alanine <=> ADP + Orthophosphate + UDP-N-acetylmuramoyl-L-alanine (R03193, EC 6.3.2.8). Catalysed by UDP-N-acetylmuramate--alanine ligase: EEW87_009060.
  O-Acetyl-L-homoserine <=> L-Cystathionine. O-Acetyl-L-homoserine + L-Cysteine <=> L-Cystathionine + Acetate (R03217, EC 2.5.1.48). Catalysed by cystathionine gamma-synthase: EEW87_003110, EEW87_010110.
  Carbamate <=> Carbamoyl phosphate. ATP + Carbamate <=> ADP + Carbamoyl phosphate (R01395, EC 6.3.5.5). Catalysed by carbamoyl-phosphate synthase large subunit: carB; carbamoyl-phosphate synthase small subunit: carA.
  D-Allose 6-phosphate <=> D-Allulose 6-phosphate (R09030, EC 5.3.1.6). Catalysed by ribose 5-phosphate isomerase B: EEW87_004995.
  L-Selenocysteine <=> L-Alanine + Hydrogen selenide. L-Selenocysteine + Reduced acceptor <=> Hydrogen selenide + L-Alanine + Acceptor (R03599, EC 4.4.1.16). Catalysed by cysteine desulfurase / selenocysteine lyase: sufS (EEW87_007105).
  Hydrogen selenide <=> Selenophosphoric acid. ATP + Hydrogen selenide + H2O <=> AMP + Selenophosphoric acid + Orthophosphate (R03595, EC 2.7.9.3). Catalysed by selenide, water dikinase: selD (EEW87_014365).
  Selenophosphoric acid <=> L-Selenocysteinyl-tRNA(Sec). L-Seryl-tRNA(Sec) + Selenophosphoric acid <=> L-Selenocysteinyl-tRNA(Sec) + Orthophosphate (R08219, EC 2.9.1.1). Catalysed by L-seryl-tRNA(Ser) seleniumtransferase: EEW87_014385.
  Glutaminyl-tRNA <=> L-Glutamyl-tRNA(Gln). Glutaminyl-tRNA + L-Glutamate + Orthophosphate + ADP <=> L-Glutamyl-tRNA(Gln) + L-Glutamine + ATP + H2O (R03905, EC 6.3.5.7). Catalysed by aspartyl-tRNA(Asn)/glutamyl-tRNA(Gln) amidotransferase subunit A: gatA (EEW87_010275); aspartyl-tRNA(Asn)/glutamyl-tRNA(Gln) amidotransferase subunit B: gatB (EEW87_010270); aspartyl-tRNA(Asn)/glutamyl-tRNA(Gln) amidotransferase subunit C: gatC (EEW87_010280).
  3-Hydroxyisovaleryl-CoA <=> 3-Methylcrotonyl-CoA. 3-Hydroxyisovaleryl-CoA <=> 3-Methylcrotonyl-CoA + H2O (R04137, EC 4.2.1.17). Catalysed by enoyl-CoA hydratase: EEW87_010405.
  (2S,3S)-3-Hydroxy-2-methylbutanoyl-CoA <=> 2-Methylbut-2-enoyl-CoA. (2S,3S)-3-Hydroxy-2-methylbutanoyl-CoA <=> 2-Methylbut-2-enoyl-CoA + H2O (R04204, EC 4.2.1.17). Catalysed by enoyl-CoA hydratase: EEW87_010405.
  2-Methylbut-2-enoyl-CoA <=> (S)-2-Methylbutanoyl-CoA. (S)-2-Methylbutanoyl-CoA + Acceptor <=> 2-Methylbut-2-enoyl-CoA + Reduced acceptor (R03172, EC 1.3.8.5, 1.3.8.7). Catalysed by acyl-CoA dehydrogenase: EEW87_001785, EEW87_012115, EEW87_012170; short-chain 2-methylacyl-CoA dehydrogenase: EEW87_003760.
  Phenylpropanoate <=> cis-3-(Carboxy-ethyl)-3,5-cyclo-hexadiene-1,2-diol. Phenylpropanoate + Oxygen + NADH + H+ <=> cis-3-(Carboxy-ethyl)-3,5-cyclo-hexadiene-1,2-diol + NAD+ (R06782, EC 1.14.12.19). Catalysed by 3-phenylpropionate/trans-cinnamate dioxygenase ferredoxin reductase component: EEW87_000360, EEW87_014885; 3-phenylpropionate/trans-cinnamate dioxygenase ferredoxin component: EEW87_000350, EEW87_007095.
  L-Selenocysteine <=> L-Selenocystathionine. O-Phosphorylhomoserine + L-Selenocysteine <=> L-Selenocystathionine + Orthophosphate (R04944, EC 2.5.1.48). Catalysed by cystathionine gamma-synthase: EEW87_003110, EEW87_010110.
  L-Selenocystathionine <=> Selenohomocysteine. L-Selenocystathionine + H2O <=> Selenohomocysteine + Ammonia + Pyruvate (R04941, EC 4.4.1.13). Catalysed by cysteine-S-conjugate beta-lyase: EEW87_007685.
  Selenohomocysteine <=> L-Selenomethionine. Selenohomocysteine + 5-Methyltetrahydropteroyltri-L-glutamate <=> L-Selenomethionine + Tetrahydropteroyltri-L-glutamate (R09365, EC 2.1.1.13). Catalysed by 5-methyltetrahydrofolate--homocysteine methyltransferase: metH.
  L-Selenomethionine <=> Selenomethionyl-tRNA(Met). ATP + L-Selenomethionine + tRNA(Met) <=> AMP + Diphosphate + Selenomethionyl-tRNA(Met) (R04773, EC 6.1.1.10). Catalysed by methionyl-tRNA synthetase: EEW87_002960.
  L-Selenocysteine <=> L-Selenocystathionine. O-Succinyl-L-homoserine + L-Selenocysteine <=> L-Selenocystathionine + Succinate (R04946, EC 2.5.1.48). Catalysed by cystathionine gamma-synthase: EEW87_003110, EEW87_010110.
  trans-3-Chloroallyl aldehyde <=> trans-3-Chloro-2-propene-1-ol. trans-3-Chloro-2-propene-1-ol + NAD+ <=> trans-3-Chloroallyl aldehyde + NADH + H+ (R05233, EC 1.1.1.1). Catalysed by alcohol dehydrogenase: EEW87_17020; alcohol dehydrogenase, propanol-preferring: EEW87_17020, adhP.
  cis-3-Chloroallyl aldehyde <=> cis-3-Chloro-2-propene-1-ol. cis-3-Chloro-2-propene-1-ol + NAD+ <=> cis-3-Chloroallyl aldehyde + NADH + H+ (R05234, EC 1.1.1.1). Catalysed by alcohol dehydrogenase: EEW87_17020; alcohol dehydrogenase, propanol-preferring: EEW87_17020, adhP.
  Chloroacetic acid <=> Glycolate. Chloroacetic acid + H2O <=> Glycolate + Hydrochloric acid (R05287, EC 3.8.1.3). Catalysed by haloacetate dehalogenase: EEW87_008205.
  Adipyl-CoA <=> 5-Carboxy-2-pentenoyl-CoA. Adipyl-CoA + FAD <=> 5-Carboxy-2-pentenoyl-CoA + FADH2 (R06943, EC 1.3.99.-). Catalysed by acyl-CoA dehydrogenase: EEW87_000935.
  4-Chlorocatechol <=> 5-Chloro-2-hydroxymuconic semialdehyde. 4-Chlorocatechol + Oxygen <=> 5-Chloro-2-hydroxymuconic semialdehyde (R05406, EC 1.13.11.2). Catalysed by catechol 2,3-dioxygenase: EEW87_015345.
  D-Galactarate <=> 5-Dehydro-4-deoxy-D-glucarate. D-Galactarate <=> 5-Dehydro-4-deoxy-D-glucarate + H2O (R05608, EC 4.2.1.42). Catalysed by L-talarate/galactarate dehydratase: EEW87_17150.
  Cobalt-precorrin 3 <=> Cobalt-precorrin 4. Cobalt-precorrin 3 + S-Adenosyl-L-methionine <=> Cobalt-precorrin 4 + S-Adenosyl-L-homocysteine (R05809, EC 2.1.1.131). Catalysed by precorrin-2 C20-methyltransferase / precorrin-3B C17-methyltransferase: EEW87_009530.
  L-Allothreonine <=> Glycine. L-Allothreonine <=> Glycine + Acetaldehyde (R06171, EC 4.1.2.48). Catalysed by threonine aldolase: EEW87_009685.
  1D-chiro-Inositol <=> 1-Keto-D-chiro-inositol. 1D-chiro-Inositol + NAD+ <=> 1-Keto-D-chiro-inositol + NADH + H+ (R09951, EC 1.1.1.369). Catalysed by myo-inositol 2-dehydrogenase / D-chiro-inositol 1-dehydrogenase: EEW87_014880, EEW87_014900, EEW87_014945.
  Linamarin <=> Acetone cyanohydrin. Linamarin + H2O <=> Acetone cyanohydrin + beta-D-Glucose (R10040, EC 3.2.1.21). Catalysed by beta-glucosidase: EEW87_011650.
  Propan-2-ol <=> Acetone. Propan-2-ol + NAD+ <=> Acetone + NADH + H+ (R10703, EC 1.1.1.-). Catalysed by NAD+-dependent secondary alcohol dehydrogenase Adh1: EEW87_012615.
  (S)-2-Aminobutanoate <=> 2-Oxobutanoate. (S)-2-Aminobutanoate + 2-Oxoglutarate <=> 2-Oxobutanoate + L-Glutamate (R10991, EC 2.6.1.42). Catalysed by branched-chain amino acid aminotransferase: EEW87_008050, EEW87_010200.
  gamma-L-Glutamyl-L-2-aminobutyrate <=> Ophthalmate. ATP + gamma-L-Glutamyl-L-2-aminobutyrate + Glycine <=> ADP + Orthophosphate + Ophthalmate (R10994, EC 6.3.2.3). Catalysed by glutathione synthase: EEW87_000200.
  Daidzin <=> Daidzein. Daidzin + H2O <=> Daidzein + beta-D-Glucose (R13051, EC 3.2.1.21). Catalysed by beta-glucosidase: EEW87_011650.
  Acyl-[acyl-carrier protein] + Malonyl-[acyl-carrier protein] <=> 3-Oxoacyl-[acyl-carrier protein] + CO2 + Acyl-carrier protein (R02768, EC 2.3.1.179). Catalysed by 3-oxoacyl-[acyl-carrier-protein] synthase II: fabF.

## Other genes on the map
  atpB (EEW87_010590): F0F1 ATP synthase subunit A [K02108]
  EEW87_010580: F0F1 ATP synthase subunit B [K02109]
  EEW87_010585: F0F1 ATP synthase subunit C [K02110]
  EEW87_010570: F0F1 ATP synthase subunit alpha [K02111; EC 7.1.2.2, 7.2.2.1]
  atpD (EEW87_010560): F0F1 ATP synthase subunit beta [K02112; EC 7.1.2.2, 7.2.2.1]
  EEW87_010575: F0F1 ATP synthase subunit delta [K02113]
  EEW87_010545: F0F1 ATP synthase subunit epsilon [K02114]
  EEW87_010565: F0F1 ATP synthase subunit gamma [K02115]
  ctaD (EEW87_008630): cytochrome c oxidase subunit I [K02274; EC 7.1.1.9]
  coxB (EEW87_16575): cytochrome c oxidase subunit II [K02275; EC 7.1.1.9]
  EEW87_008590: heme-copper oxidase subunit III [K02276; EC 7.1.1.9]
  EEW87_009095: penicillin-binding protein 2 [K03587; EC 3.4.16.4]
  EEW87_011030: NAD(P)/FAD-dependent oxidoreductase [K03885; EC 1.6.5.9]
  EEW87_008595: c-type cytochrome [K03889; EC 7.1.1.8]
  EEW87_008600: Rieske 2Fe-2S domain-containing protein [K03890; EC 7.1.1.8]
  EEW87_008605: ubiquinol-cytochrome c reductase cytochrome b subunit [K03891; EC 7.1.1.8]
  EEW87_015570: penicillin-binding protein 2 [K05364]
  EEW87_005230: penicillin-binding protein [K05515; EC 3.4.16.4]
  dacB (EEW87_002560): D-alanyl-D-alanine carboxypeptidase/D-alanyl-D-alanine-endopeptidase [K07259; EC 3.4.16.4, 3.4.21.-]
  dacB (EEW87_011555): D-alanyl-D-alanine carboxypeptidase/D-alanyl-D-alanine-endopeptidase [K07259; EC 3.4.16.4, 3.4.21.-]
  EEW87_010975: acyl-CoA desaturase [K22769; EC 1.14.19.-]
  EEW87_010980: 2Fe-2S iron-sulfur cluster binding domain-containing protein [K22770]
  EEW87_008625: cytochrome c oxidase subunit 4 [K27109; EC 7.1.1.9]

## Modules complete in this genome
  Valine/isoleucine biosynthesis, pyruvate => valine / 2-oxobutanoate => isoleucine (M00019)
  Serine biosynthesis, glycerate-3P => serine (M00020)
  Cysteine biosynthesis, serine => cysteine (M00021)
  Phenylalanine biosynthesis, chorismate => phenylpyruvate => phenylalanine (M00024)
  Tyrosine biosynthesis, chorismate => HPP => tyrosine (M00025)
  C10-C20 isoprenoid biosynthesis, bacteria (M00364)
  C10-C20 isoprenoid biosynthesis, archaea (M00365)
  Histidine biosynthesis, PRPP => histidine (M00026)
  Ornithine biosynthesis, glutamate => ornithine (M00028)
  Methionine degradation (M00035)
  De novo purine biosynthesis, PRPP + glutamine => IMP (M00048)
  Adenine ribonucleotide biosynthesis, IMP => ADP,ATP (M00049)
  Guanine ribonucleotide biosynthesis, IMP => GDP,GTP (M00050)
  Pyrimidine ribonucleotide biosynthesis, UMP => UDP/UTP,CDP/CTP (M00052)
  beta-Oxidation, acyl-CoA synthesis (M00086)
  Histidine degradation, histidine => N-formiminoglutamate => glutamate (M00045)
  NADH:quinone oxidoreductase, prokaryotes (M00144)
  Citrate cycle, first carbon oxidation, oxaloacetate => 2-oxoglutarate (M00010)
  Citrate cycle, second carbon oxidation, 2-oxoglutarate => oxaloacetate (M00011)
  Glycolysis, core module involving three-carbon compounds (M00002)
  Gluconeogenesis, oxaloacetate => fructose-6P (M00003)
  Pentose phosphate pathway (Pentose phosphate cycle) (M00004)
  PRPP biosynthesis, ribose-5P => PRPP (M00005)
  Pentose phosphate pathway, oxidative phase, glucose-6P => ribulose-5P (M00006)
  NAD biosynthesis, aspartate => quinolinate => NAD (M00115)
  Pantothenate biosynthesis, valine/L-aspartate => pantothenate (M00119)
  Pentose phosphate pathway, non-oxidative phase, fructose-6P => ribose-5P (M00007)
  Citrate cycle (TCA cycle, Krebs cycle) (M00009)
  Proline biosynthesis, glutamate => proline (M00015)
  Lysine biosynthesis, succinyl-DAP pathway, aspartate => lysine (M00016)
  Methionine biosynthesis, aspartate => homoserine => methionine (M00017)
  Threonine biosynthesis, aspartate => homoserine => threonine (M00018)
  Coenzyme A biosynthesis, pantothenate => CoA (M00120)
  C5 isoprenoid biosynthesis, non-mevalonate pathway (M00096)
  Propanoyl-CoA metabolism, propanoyl-CoA => succinyl-CoA (M00741)
  Cytochrome bc1 complex respiratory unit (M00151)
  Cytochrome c oxidase, prokaryotes (M00155)
  UDP-Glc biosynthesis, Glc => UDP-Glc (M00549)
  Betaine biosynthesis, choline => betaine (M00555)
  Glycine cleavage system (M00621)
  Dissimilatory nitrate reduction, nitrate => ammonia (M00530)
  Isoleucine biosynthesis, threonine => 2-oxobutanoate => isoleucine (M00570)
  Catechol meta-cleavage, catechol => acetyl-CoA / 4-methylcatechol => propanoyl-CoA (M00569)
  F-type ATPase, prokaryotes and chloroplasts (M00157)
  Leucine biosynthesis, 2-oxoisovalerate => 2-oxoisocaproate (M00432)
  Fatty acid biosynthesis, initiation (M00082)
  CAM (Crassulacean acid metabolism), dark (M00168)
  Pyruvate oxidation, pyruvate => acetyl-CoA (M00307)
  Arginine biosynthesis, ornithine => arginine (M00844)
  Siroheme biosynthesis, glutamyl-tRNA => siroheme (M00846)
  dTDP-L-Rha biosynthesis, Glc-1P => dTDP-L-Rha (M00793)
  Lipoic acid biosynthesis, plants and bacteria, octanoyl-ACP => dihydrolipoyl-E2/H (M00881)
  UDP-L-FucNAc biosynthesis, UDP-GlcNAc => UDP-L-FucNAc (M00923)
  Proline degradation, proline => glutamate (M00970)
  Heme biosynthesis, bacteria, glutamyl-tRNA => coproporphyrin III => heme (M00926)
  UDP-GlcNAc biosynthesis, prokaryotes, Fru-6P => UDP-GlcNAc (M00909)
  Adenine ribonucleotide degradation, AMP => Urate (M00958)
  Thiamine salvage pathway, HMP/HET => TMP (M00899)
  UDP-MurNAc biosynthesis, Fru-6P => UDP-MurNAc (M00995)
  GDP-Man biosynthesis, Fru-6P => GDP-Man (M01000)

## Related pathways
  Glycolysis / Gluconeogenesis; Citrate cycle (TCA cycle); Pentose phosphate pathway; Pentose and glucuronate interconversions; Fructose and mannose metabolism; Galactose metabolism; Ascorbate and aldarate metabolism; Fatty acid biosynthesis; Fatty acid degradation; Ubiquinone and other terpenoid-quinone biosynthesis; Oxidative phosphorylation; Arginine biosynthesis; Purine metabolism; Pyrimidine metabolism; Alanine, aspartate and glutamate metabolism; Glycine, serine and threonine metabolism; Monobactam biosynthesis; Cysteine and methionine metabolism; Valine, leucine and isoleucine degradation; Valine, leucine and isoleucine biosynthesis; Lysine biosynthesis; Lysine degradation; Penicillin and cephalosporin biosynthesis; Arginine and proline metabolism; Carbapenem biosynthesis; Histidine metabolism; Tyrosine metabolism; Phenylalanine metabolism; Chlorocyclohexane and chlorobenzene degradation; Benzoate degradation; Fluorobenzoate degradation; Tryptophan metabolism; Phenylalanine, tyrosine and tryptophan biosynthesis; Novobiocin biosynthesis; beta-Alanine metabolism; Taurine and hypotaurine metabolism; Selenocompound metabolism; Cyanoamino acid metabolism; D-Amino acid metabolism; Glutathione metabolism; Starch and sucrose metabolism; Other types of O-glycan biosynthesis; Mannose type O-glycan biosynthesis; Amino sugar and nucleotide sugar metabolism; Streptomycin biosynthesis; Polyketide sugar unit biosynthesis; Acarbose and validamycin biosynthesis; Lipopolysaccharide biosynthesis; O-Antigen nucleotide sugar biosynthesis; O-Antigen repeat unit biosynthesis; Exopolysaccharide biosynthesis; Peptidoglycan biosynthesis; Teichoic acid biosynthesis; Glycerolipid metabolism; Inositol phosphate metabolism; Glycerophospholipid metabolism; alpha-Linolenic acid metabolism; Pyruvate metabolism; Dioxin degradation; Xylene degradation; Toluene degradation; Chloroalkane and chloroalkene degradation; Naphthalene degradation; Aminobenzoate degradation; Glyoxylate and dicarboxylate metabolism; Nitrotoluene degradation; Propanoate metabolism; Styrene degradation; Butanoate metabolism; C5-Branched dibasic acid metabolism; One carbon pool by folate; Methane metabolism; Carbon fixation by Calvin cycle; Other carbon fixation pathways; Thiamine metabolism; Riboflavin metabolism; Vitamin B6 metabolism; Nicotinate and nicotinamide metabolism; Pantothenate and CoA biosynthesis; Biotin metabolism; Lipoic acid metabolism; Folate biosynthesis; Porphyrin metabolism; Terpenoid backbone biosynthesis; Limonene degradation; Carotenoid biosynthesis; Pinene, camphor and geraniol degradation; Nitrogen metabolism; Sulfur metabolism; Caprolactam degradation; Degradation of flavonoids; Biosynthesis of various plant secondary metabolites; Biosynthesis of unsaturated fatty acids
